tarmodel (hongzhonglu/AlphaGEM): Dipeptidases
Organism: an organism or community that the file does not name
12 reactions and 4 genes.

- H2O + Met-Ala <-> L-methionine + L-alanine in the vacuole. Methionine aminopeptidase 2 (MAP 2) (MetAP 2) (EC 3.4.11.18) (Peptidase M), encoded by Q59LF9 or A0A1D8PMP9. added after new annotation (PR #142)
- H2O + Ala-Gly <-> L-alanine + L-glycine in the vacuole. Vacuolar aminopeptidase 1 (EC 3.4.11.22) (Aminopeptidase yscI) (Leucine aminopeptidase IV) (LAPIV) (Lysosomal aminopeptidase III) (Polypeptidase) (Vacuolar aminopeptidase I), encoded by A0A1D8PNQ9 or A0A1D8PJE0. added after new annotation (PR #142)
- H2O + Ala-Leu <-> L-leucine + L-alanine in the vacuole. Vacuolar aminopeptidase 1 (EC 3.4.11.22) (Aminopeptidase yscI) (Leucine aminopeptidase IV) (LAPIV) (Lysosomal aminopeptidase III) (Polypeptidase) (Vacuolar aminopeptidase I), encoded by A0A1D8PNQ9 or A0A1D8PJE0. added after new annotation (PR #142)
- H2O + Gly-Met -> L-methionine + L-glycine in the vacuole. dipeptidase (EC 3.4.13.18), no gene assigned. added after the Biolog update (PR #149); rhea:37323;Gly-Met_N Source
- H2O + Ala-Asp -> L-aspartate + L-alanine in the vacuole. dipeptidase (EC 3.4.13.18), no gene assigned. added after the Biolog update (PR #149); rhea:37267;Ala-Asp_N Source
- H2O + Ala-Glu -> L-glutamate + L-alanine in the vacuole. L-alanyl-gamma-L-glutamate peptidase (EC 3.4.13.18), no gene assigned. added after the Biolog update (PR #149); rhea:29335;Ala-Glu_N Source
- H2O + Ala-Gln -> L-glutamine + L-alanine in the vacuole. cytosol nonspecific dipeptidase (EC 3.4.13.18), no gene assigned. added after the Biolog update (PR #149); rhea:37275;Ala-Gln_N Source
- H2O + Ala-His -> L-histidine + L-alanine in the vacuole. Cytosol non-specific dipeptidase (EC 3.4.13.18), no gene assigned. added after the Biolog update (PR #149); rhea:37283;Ala-His_N Source
- H2O + Ala-Thr -> L-alanine + L-threonine in the vacuole. Cytosol non-specific dipeptidase (EC 3.4.13.18), no gene assigned. added after the Biolog update (PR #149); rhea:37299;Ala-Thr_N Source
- H2O + Gly-Asn -> L-asparagine + L-glycine in the vacuole. Cytosol non-specific dipeptidase (EC 3.4.13.18), no gene assigned. added after the Biolog update (PR #149); rhea:37307;Gly-Asn_N Source
- H2O + Gly-Gln -> L-glutamine + L-glycine in the vacuole. Cytosol non-specific dipeptidase (EC 3.4.13.18), no gene assigned. added after the Biolog update (PR #149); rhea:37315;Gly-Gln_N Source
- H2O + Gly-Glu -> L-glutamate + L-glycine in the vacuole. cytosol nonspecific dipeptidase (EC 3.4.13.18), no gene assigned. added after the Biolog update (PR #149); rhea:36463;Gly-Glu_N Source